Nucleotide Salvage Pathway in Bacillus subtilis subsp. subtilis str. 168
Subsystem of ph1_transposed_filled_constrained (YahyaFarooqi/AntiGEM), a genome-scale metabolic model of Bacillus subtilis subsp. subtilis str. 168. It holds 29 reactions and 21 genes.
The model file names no subsystems; reactions are grouped by the subsystem or pathway that their identifiers have in BiGG, VMH, KEGG or MetaCyc, so a group may be only a fragment of its pathway.

1. Adenosine kinase (ADNK1), EC 2.7.1.74, 2.7.1.20
   ADP + AMP + H+ → Adenosine + ATP  (cytosol)
   Genes: dck
   Rhea 20827, 20824; KEGG R00185; MetaNetX MNXR95456

2. Adenylate kinase (ADK1), EC 2.7.4.3
   AMP + ATP → 2 ADP  (cytosol)
   Genes: adk
   Rhea 12975, 12973; KEGG R00127; MetaNetX MNXR95450

3. Deoxyadenylate kinase (DADK), EC 2.7.4.11, 2.7.4.13, 2.7.4.3
   ATP + DAMP → ADP + DADP  (cytosol)
   Genes: adk
   Rhea 23100, 23103; KEGG R01547; MetaNetX MNXR96117 Closed in the default model.

4. Nucleoside-diphosphate kinase (ATP:dADP) (NDPK8), EC 2.7.4.6
   ATP + DADP → ADP + DATP  (cytosol)
   Genes: ndk
   Rhea 27675, 27674; KEGG R01137; MetaNetX MNXR101940

5. ATP:cytidine 5'-phosphotransferase (CYTDK1), EC 2.7.1.48, 2.7.1.213
   ATP + Cytidine → ADP + CMP + H+  (cytosol)
   Genes: udk
   Rhea 24675, 24676; KEGG R00513; MetaNetX MNXR97041

6. Cytidylate kinase (CMP) (CYTK1), EC 2.7.4.25, 2.7.4.14
   ATP + CMP → ADP + CDP  (cytosol)
   Genes: cmk
   Rhea 11603, 11601; KEGG R00512; MetaNetX MNXR97047

7. Nucleoside-diphosphate kinase (ATP:CDP) (NDPK3), EC 2.7.4.6
   ATP + CDP → ADP + CTP  (cytosol)
   Genes: ndk
   Rhea 25240, 25239; KEGG R00570; MetaNetX MNXR101936

8. Ribonucleoside-diphosphate reductase (CDP) (RNDR3), EC 1.17.4.1
   CDP + Reduced thioredoxin → DCDP + H2O + Oxidized thioredoxin  (cytosol)
   Genes: nrdE and nrdF and nrdI
   KEGG R02024; MetaNetX MNXR104064

9. Nucleoside-diphosphate kinase (ATP:dCDP) (NDPK7), EC 2.7.4.6
   ATP + DCDP → ADP + DCTP  (cytosol)
   Genes: ndk
   Rhea 27678, 27681; KEGG R02326; MetaNetX MNXR101939

10. Deoxyguanylate kinase (dGMP:ATP) (DGK1), EC 2.7.4.13, 2.7.4.12, 2.7.4.8
   ATP + DGMP → ADP + DGDP  (cytosol)
   Genes: gmk
   Rhea 12697, 12699; KEGG R02090; MetaNetX MNXR97320

11. Nucleoside-diphosphate kinase (ATP:dGDP) (NDPK5), EC 2.7.4.6
   ATP + DGDP → ADP + DGTP  (cytosol)
   Genes: ndk
   Rhea 27692, 27690; KEGG R01857; MetaNetX MNXR96118

12. Guanylate kinase (GMP:ATP) (GK1), EC 2.7.4.8
   ATP + GMP → ADP + GDP  (cytosol)
   Genes: gmk
   Rhea 20783, 20782; KEGG R00332; MetaNetX MNXR100144

13. Deoxyuridine kinase (ATP:Deoxyuridine) (DURIK1), EC 2.7.1.145, 2.7.1.21
   ATP + Deoxyuridine → ADP + DUMP + H+  (cytosol)
   Genes: tdk
   Rhea 28209, 28206; KEGG R02099; MetaNetX MNXR97817 Closed in the default model.

14. Thymidylate synthase (TMDS), EC 2.1.1.45
   DUMP + 5,10-Methylenetetrahydrofolate → 7,8-Dihydrofolate + DTMP  (cytosol)
   Genes: thyA or thyB
   Rhea 12106, 12104; KEGG R02101; MetaNetX MNXR104889

15. DTMP kinase (DTMPK), EC 2.7.4.13, 2.7.4.12, 2.7.4.9
   ATP + DTMP → ADP + DTDP  (cytosol)
   Genes: tmk
   Rhea 13520, 13518; KEGG R02094; MetaNetX MNXR97804

16. Nucleoside-diphosphate kinase (ATP:dTDP) (NDPK4), EC 2.7.4.6
   ATP + DTDP → ADP + DTTP  (cytosol)
   Genes: ndk
   Rhea 27682, 27684; KEGG R02093; MetaNetX MNXR101937

17. 5'-nucleotidase (dTMP) (NTD5), EC 3.1.3.35, 3.1.3.89, 3.1.3.5
   DTMP + H2O → Phosphate + Thymidine  (cytosol)
   Genes: yfkN
   Rhea 11081, 11083; KEGG R01569; MetaNetX MNXR102035

18. Thymidine phosphorylase (TMDPP), EC 2.4.2.4, 2.4.2.2
   Phosphate + Thymidine → 2-Deoxy-D-ribose 1-phosphate + Thymine  (cytosol)
   Genes: pdp
   Rhea 16040, 16038; KEGG R01570; MetaNetX MNXR104887

19. Purine-nucleoside phosphorylase (Deoxyguanosine) (PUNP4), EC 2.4.2.1, 2.4.2.4
   2-Deoxy-D-ribose 1-phosphate + Guanine → Deoxyguanosine + Phosphate  (cytosol)
   Genes: deoD or pupG
   Rhea 27741, 27738; KEGG R01969; MetaNetX MNXR103346

20. Guanine phosphoribosyltransferase (GUAPRT), EC 2.4.2.8, 2.4.2.7, 2.4.2.22
   GMP + Diphosphate → Guanine + 5-Phospho-alpha-D-ribose 1-diphosphate  (cytosol)
   Genes: hprT
   Rhea 25427, 25426; KEGG R01229; MetaNetX MNXR100409

21. Hypoxanthine phosphoribosyltransferase (Hypoxanthine) (HXPRT), EC 2.4.2.8
   Hypoxanthine + 5-Phospho-alpha-D-ribose 1-diphosphate → IMP + Diphosphate  (cytosol)
   Genes: hprT
   Rhea 17976, 17974; KEGG R01132; MetaNetX MNXR100752 Closed in the default model.

22. Xanthine phosphoribosyltransferase (XPPT), EC 2.4.2.8, 2.4.2.22
   5-Phospho-alpha-D-ribose 1-diphosphate + Xanthine → Diphosphate + Xanthosine 5'-phosphate  (cytosol)
   Genes: xpt
   Rhea 10800, 10803; KEGG R02142; MetaNetX MNXR105243 Closed in the default model.

23. Nucleoside-diphosphate kinase (ATP:GDP) (NDPK1), EC 2.7.4.6
   ATP + GDP → ADP + GTP  (cytosol)
   Genes: ndk
   Rhea 27689, 27686; KEGG R00330; MetaNetX MNXR96119

24. Nucleoside-diphosphate kinase (ATP:UDP) (NDPK2), EC 2.7.4.6
   ATP + UDP → ADP + UTP  (cytosol)
   Genes: ndk
   Rhea 25101, 25098; KEGG R00156; MetaNetX MNXR101935

25. Nicotinate-nucleotide adenylyltransferase (NNATr), EC 2.7.7.18, 2.7.7.1
   ATP + H+ + Nicotinate D-ribonucleotide → Deamino-NAD+ + Diphosphate  (cytosol)
   Genes: nadD
   Rhea 22863, 22861; KEGG R03005; MetaNetX MNXR101978

26. Ribonucleoside-diphosphate reductase (UDP) (RNDR4), EC 1.17.4.1
   Reduced thioredoxin + UDP → DUDP + H2O + Oxidized thioredoxin  (cytosol)
   Genes: nrdE and nrdF and nrdI
   KEGG R02018; MetaNetX MNXR104066

27. Uridine kinase  ATPUridine (URIK1), EC 2.7.1.48, 2.7.1.213
   ATP + Uridine → ADP + H+ + UMP  (cytosol)
   Genes: udk
   Rhea 16828, 16826; KEGG R00964; MetaNetX MNXR105162 Closed in the default model.

28. UMP kinase (UMPK), EC 2.7.4.4, 2.7.4.22, 2.7.4.14
   ATP + UMP → ADP + UDP  (cytosol)
   Genes: cmk or pyrH
   Rhea 24400, 24402; KEGG R00158; MetaNetX MNXR105118

29. Ribonucleoside-diphosphate reductase (ADP) (RNDR1), EC 1.17.4.1
   ADP + Reduced thioredoxin → DADP + H2O + Oxidized thioredoxin  (cytosol)
   Genes: nrdE and nrdF and nrdI
   KEGG R02017; MetaNetX MNXR104060

Genes: dck, adk, udk, cmk, gmk, tmk, hprT, tdk, ndk, nadD, nrdE, nrdF, nrdI, pdp, thyA, thyB, yfkN, xpt, pyrH, deoD, pupG